One subsystem of SRR9206178.asm1 (Gibbons-Lab/2021_microbiome_course_data), a genome-scale metabolic model of an organism or community that the file does not name: 8 reactions and 13 genes.
The model file names no subsystems; reactions are grouped by the subsystem or pathway that their identifiers have in BiGG, VMH, KEGG or MetaCyc, so a group may be only a fragment of its pathway.

reaction | equation | compartment | EC | gene rule | PMID
Aminoacetone:oxygen oxidoreductase(deaminating)(flavin-containing) | Aminoacetone + H2O + O2 → Hydrogen peroxide + Methylglyoxal + Ammonium | cytosol | 1.4.3.21, 1.4.3.4, 1.4.3.6 | - | -
Aldose reductase (methylglyoxal) | H+ + Methylglyoxal + NADPH → Acetol cytosol + NADP+ | cytosol | 1.1.1.- | k141_13_18 or k141_17_610 or k141_17_630 or k141_17_632 or k141_32_154 or k141_46_16 or k141_46_21 or k141_4_6 | -
D-Lactaldehyde:NAD+ 1-oxidoreductase | H+ + Methylglyoxal + NADH → D-Lactaldehyde + NAD+ | cytosol | 1.1.1.78, 1.1.1.79 | k141_17_630 or k141_32_154 | -
Lacaldehyde reductase (R-propane-1,2-diol forming) | H+ + D-Lactaldehyde + NADH ⇌ (R)-Propane-1,2-diol + NAD+ | cytosol | 1.1.1.77 | k141_13_92 or k141_17_630 or k141_32_154 | -
L-Lactaldehyde:NADP+ 1-oxidoreductase | H+ + Methylglyoxal + NADPH → L-Lactaldehyde + NADP+ | cytosol | 1.1.1.283, 1.2.1.49 | k141_46_21 | -
Lactoylglutathione lyase | Reduced glutathione + Methylglyoxal → (R)-S-Lactoylglutathione | cytosol | 4.4.1.5 | k141_29_71 | -
Hydroxyacylglutathione hydrolase | H2O + (R)-S-Lactoylglutathione → Reduced glutathione + H+ + D-Lactate | cytosol | 3.1.2.6 | k141_17_711 or k141_46_22 | -
Methylglyoxal synthase | Dihydroxyacetone phosphate → Methylglyoxal + Phosphate | cytosol | 4.2.3.3 | k141_58_366 (can also be spontaneous) | -

Subsystem: Methylglyoxal Metabolism